Bacterial secretion system - Chlamydia trachomatis G/11074
KEGG pathway ctn03070
Organism: Chlamydia trachomatis G/11074 (Prokaryotes > Bacteria > Chlamydiota > Chlamydia)
Genes are placed on KEGG's reference pathway by orthology. The organism may not use every step.
Class: Environmental Information Processing > Membrane transport

Gram-negative bacteria secrete a wide range of proteins whose functions include biogenesis of organelles, such as pilli and flagella, nutrient acquisition, virulence, and efflux of drugs and other toxins. Six distinct secretion systems have been shown to mediate protein export through the inner and outer membranes of Gram-negative bacteria. These pathways are highly conserved throughout the Gram-negative bacterial species. In Gram-positive bacteria, secreted proteins are commonly translocated across the single membrane by the Sec pathway or the two-arginine (Tat) pathway.

Genes:
- G11074_03535: hypothetical protein [K04056]
- G11074_03555: Yop proteins translocation protein C/general secretion pathway protein [K03219]
- G11074_00460: low calcium response E [K04058]
- G11074_02940: type III secretion system protein, membrane component [K03222]
- G11074_02955: type III secretion system protein [K03226]
- G11074_02960: type III secretion system, membrane protein [K03227]
- G11074_02965: type III secretion system, membrane protein [K03228]
- G11074_00470: type III secretion system protein [K03229]
- G11074_00465: low calcium response protein D (predicted to be part of the TTSS apparatus) [K03230]
- G11074_03530: type III secretion system ATPase [K03224; EC 7.4.2.8]
- G11074_02950: type III secretion system protein [K03223]
- G11074_03005: general secretion pathway protein D [K02453]
- G11074_02995: general secretion pathway protein F [K02455]
- G11074_03000: general secretion pathway protein E [K02454; EC 7.4.2.8]
- G11074_02340: bifunctional preprotein translocase subunit SecD/SecF [K12257]
- secE (G11074_01640): preprotein translocase subunit SecE [K03073]
- secG (G11074_01810): preprotein translocase subunit SecG [K03075]
- secY (G11074_02685): preprotein translocase subunit SecY [K03076]
- yajC (G11074_03920): preprotein translocase subunit YajC [K03210]
- G11074_01290: putative inner membrane protein translocase component YidC [K03217]
- secA (G11074_03705): preprotein translocase subunit SecA [K03070; EC 7.4.2.8]
- G11074_04355: Cell Division Protein [K03110]
- G11074_00135: signal recognition particle, subunit FFH/SRP54 [K03106; EC 3.6.5.4]
